Lysine degradation in Blastochloris viridis
Subsystem of KBase model GCF_001402875.1, a genome-scale metabolic model of Blastochloris viridis. It holds 4 reactions and 4 genes.
The model file names no subsystems; reactions are grouped by the subsystem or pathway that their identifiers have in BiGG, VMH, KEGG or MetaCyc, so a group may be only a fragment of its pathway.

1. L-lysine carboxy-lyase (cadaverine-forming) (rxn00322_c0), EC 4.1.1.18
   L-Lysine + H+ → CO2 + Cadaverine  (cytosol)
   Genes: BVIR_RS03760

2. 6-Amino-2-oxohexanoate cyclation (rxn02916_c0)
   2-Oxo-6-aminocaproate → H2O + H+ + delta1-Piperideine-2-carboxylate  (cytosol)

3. L-Lysine 2,3-aminomutase (rxn00321_c0), EC 5.4.3.2
   L-Lysine ⇌ L-beta-Lysine  (cytosol)
   Genes: BVIR_RS14485

4. Butanoyl-CoA:(acceptor) 2,3-oxidoreductase (rxn00868_c0), EC 1.3.1.44, 1.3.8.1
   NADH + H+ + Crotonyl-CoA → NAD + Butyryl-CoA  (cytosol)
   Genes: BVIR_RS13825 or BVIR_RS01830

Genes: BVIR_RS03760, BVIR_RS14485, BVIR_RS13825, BVIR_RS01830